akk_GCF_018847135.1 (Zhangjyfree/fast-mic-manuscript): UMP biosynthesis III
Organism: an organism or community that the file does not name
7 reactions and 6 genes.

1. hydrogen-carbonate:L-glutamine amido-ligase (ADP-forming, carbamate-phosphorylating) (rxn00414_c0), EC 6.3.5.5
   H2O + 2 ATP + L-Glutamine + H2CO3 => Phosphate + 2 H+ + 2 ADP + Carbamoylphosphate + L-Glutamate  (cytosol)
   Genes: (NZ_CP072025_1_412 or NZ_CP072025_1_694) and NZ_CP072025_1_413

2. Carbamoyl-phosphate:L-aspartate carbamoyltransferase (rxn01018_c0), EC 2.1.3.2
   Carbamoylphosphate + L-Aspartate <=> Phosphate + H+ + N-Carbamoyl-L-aspartate  (cytosol)
   Genes: NZ_CP072025_1_132

3. (S)-Dihydroorotate amidohydrolase (rxn01465_c0), EC 3.5.2.3
   H2O + S-Dihydroorotate <=> H+ + N-Carbamoyl-L-aspartate  (cytosol)
   Genes: NZ_CP072025_1_131 or NZ_CP072025_1_2121

4. Orotidine-5'-phosphate:diphosphate phospho-alpha-D-ribosyl-transferase (rxn01362_c0), EC 2.4.2.10
   PRPP + Orotate => PPi + H+ + Orotidylic acid  (cytosol)

5. orotidine-5'-phosphate carboxy-lyase (UMP-forming) (rxn00710_c0), EC 4.1.1.23
   H+ + Orotidylic acid => CO2 + UMP  (cytosol)

6. rxn07456 (rxn07456_c0), EC 6.3.5.5
   NH3 + 2 ATP + H2CO3 => Phosphate + 2 H+ + 2 ADP + Carbamoylphosphate  (cytosol)
   Genes: (NZ_CP072025_1_412 or NZ_CP072025_1_694) and NZ_CP072025_1_413

7. 5-fluorouridine monophosphate:diphosphate phospho-alpha-D-ribosyl-transferase (rxn11759_c0), EC 2.4.2.10
   PRPP + 5-FU => PPi + 5-Fluorouridine monophosphate  (cytosol)

Genes: NZ_CP072025_1_412, NZ_CP072025_1_694, NZ_CP072025_1_413, NZ_CP072025_1_132, NZ_CP072025_1_131, NZ_CP072025_1_2121